Pyridoxin (Vitamin B6) Biosynthesis in Streptococcus pyogenes M1 GAS
Subsystem of Streptococcus_pyogenes_M1_GAS_SEED_model (yw595/SEED), a genome-scale metabolic model of Streptococcus pyogenes M1 GAS. It holds 4 reactions and 2 genes.
The model file names no subsystems; reactions are grouped by the subsystem or pathway that their identifiers have in BiGG, VMH, KEGG or MetaCyc, so a group may be only a fragment of its pathway.

1. ATP:pyridoxal 5'-phosphotransferase, EC 2.7.1.35
   ATP + Pyridoxal ⇌ ADP + Pyridoxal phosphate  (cytosol)
   Genes: peg.924

2. D-erythrose 4-phosphate:NAD+ oxidoreductase, EC 1.2.1.72
   H2O + NAD + D-Erythrose4-phosphate ⇌ NADH + 2 H+ + 4-Phosphoerythronate  (cytosol)
   Genes: peg.204

3. ATP:pyridoxal 5'-phosphotransferase, EC 2.7.1.35
   ATP + PM ⇌ ADP + Pyridoxamine phosphate  (cytosol)
   Genes: peg.924

4. ATP:pyridoxal 5'-phosphotransferase, EC 2.7.1.-, 2.7.1.35
   ATP + Pyridoxol ⇌ ADP + Pyridoxine phosphate  (cytosol)
   Genes: peg.924

Genes: peg.924, peg.204